Core_model_1_0_0_alpha (Subasree514/Flux_Simulations): Aminoacid metabolism
Organism: an organism or community that the file does not name
13 reactions.

- 4 OXYGEN-MOLECULE + H+ + 3 NADPH + 2 L-Arginine -> 2 Nitric oxide + 4 H2O + 3 NADP + 2 L-CITRULLINE in the mitochondrion. NO synthesis from Arginine,Mitochondrial (EC 1.14.13.39), no gene assigned.
- N-acetyl-L-glutamate-5-semialdehyde + L-Glutamate <-> N(2)-Acetyl-L-Ornithine + 2-KETOGLUTARATE in the mitochondrion. Acetylornithine aminotransferase, Mitochondrial (EC 2.6.1.11), no gene assigned.
- L-Glutamate + N(2)-Acetyl-L-Ornithine -> ACETYL-GLU + L-ORNITHINE in the mitochondrion. glutamate N-acetyltransferase, Mitochondria (EC 2.3.1.35), no gene assigned.
- 2 L-Arginine + 4 OXYGEN-MOLECULE + H+ + 3 NADPH -> 2 L-Citrulline + 2 Nitric oxide + 4 H2O + 3 NADP in the peroxisome. NO synthesis from Arginine,Peroxisomal (EC 1.14.13.39), no gene assigned.
- L-Cystine + H2O <-> Pyruvate + Thiocysteine + NH3 in the extracellular. Cystine lyase, Apoplastic (EC 4.4.1.35), no gene assigned.
- L-Cystine + H2O <-> Thiocysteine + Pyruvate + NH3 in the vacuole. Cystine lyase, Vacuolar (EC 4.4.1.35), no gene assigned.
- O-Succinylhomoserine + L-Cysteine <-> Succinate + 2 H+ + L-CYSTATHIONINE in the plastid. Cystathionine gamma-synthase 1, chloroplastic (EC 2.5.1.48), no gene assigned.
- L-Glutamate + ACETYL-COA -> H+ + ACETYL-GLU + CO-A in the plastid. Probable amino-acid acetyltransferase NAGS2, chloroplastic (EC 2.3.1.1), no gene assigned.
- H2O + L-Cysteinylglycine -> L-Cysteine + Glycine in the cytoplasm. Cytosolic nonspecific dipeptidase,Cytoplasmic (EC 3.4.13.18), no gene assigned.
- L-Cystathionine + H2O <-> 2-Oxobutanoate + L-Cysteine + NH3 in the cytoplasm. Bifunctional cystathionine gamma-lyase, Cytoplasmic (EC 4.4.1.1), no gene assigned.
- Gamma-L-Glutamyl-L-Cysteine -> 5-Oxoprolinate + L-Cysteine in the cytoplasm. Oxoproline formation, no gene assigned.
- 2 H2O + ATP + 5-Oxoprolinate -> H+ + L-Glutamate + ADP + Pi in the cytoplasm. 5-oxoprolinase,Cytoplasmic (EC 3.5.2.9), no gene assigned.
- L-Cystine + H2O <-> Thiocysteine + Pyruvate + NH3 in the cytoplasm. Cystine lyase, Cytoplasmic (EC 4.4.1.35), no gene assigned.